Glycerophospholipid metabolism in Alkaliphilus oremlandii OhILAs
Subsystem of KBase model GCF_000018325.1, a genome-scale metabolic model of Alkaliphilus oremlandii OhILAs. It holds 102 reactions and 14 genes.
The model file names no subsystems; reactions are grouped by the subsystem or pathway that their identifiers have in BiGG, VMH, KEGG or MetaCyc, so a group may be only a fragment of its pathway.

- H2O + 1-Acyl-sn-glycero-3-phosphoethanolamine hexadec-9-enoyl <=> H+ + Glycerophosphoethanolamine + hexadecenoate in the cytosol. Lysophospholipase L1 (2-acylglycerophosphoethanolamine, n-C16:1) (periplasm) (EC 3.1.1.5), encoded by CLOS_RS00510.
- H2O + 2-Acyl-sn-glycero-3-phosphoethanolamine dodecanoyl <=> H+ + Glycerophosphoethanolamine + ddca in the cytosol. Lysophospholipase L2 (2-acylglycerophosphoethanolamine, n-C12:0) (EC 3.1.1.5), encoded by CLOS_RS00510.
- H2O + L-2-Lysophosphatidylethanolamine <=> H+ + Glycerophosphoethanolamine + octadecenoate in the cytosol. Lysophospholipase L1 (2-acylglycerophosphoethanolamine, n-C18:1) (periplasm) (EC 3.1.1.5), encoded by CLOS_RS00510.
- H2O + 2-Acyl-sn-glycero-3-phosphoethanolamine (n-C16:0) <=> H+ + Palmitate + Glycerophosphoethanolamine in the cytosol. Lysophospholipase L2 (2-acylglycerophosphoethanolamine, n-C16:0) (EC 3.1.1.5), encoded by CLOS_RS00510.
- H2O + 1-hexadecanoyl-sn-glycerol 3-phosphate <=> 2 H+ + Glycerol-3-phosphate + Palmitate in the cytosol. Lysophospholipase L1 (2-acylglycerophosphotidate, n-C16:0) (periplasm) (EC 3.1.1.5), encoded by CLOS_RS00510.
- H2O + 2-dodecanoyl-sn-glycerol 3-phosphate <=> 2 H+ + Glycerol-3-phosphate + ddca in the cytosol. Lysophospholipase L2 (2-acylglycerophosphotidate, n-C12:0) (EC 3.1.1.5), encoded by CLOS_RS00510.
- H2O + 1-dodecanoyl-sn-glycerol 3-phosphate <=> H+ + Glycerol-3-phosphate + ddca in the cytosol. Lysophospholipase L1 (2-acylglycerophosphotidate, n-C12:0) (periplasm) (EC 3.1.1.5), encoded by CLOS_RS00510.
- H2O + 2-octadec-11-enoyl-sn-glycerol 3-phosphate <=> 2 H+ + Glycerol-3-phosphate + octadecenoate in the cytosol. Lysophospholipase L2 (2-acylglycerophosphotidate, n-C18:1) (EC 3.1.1.5), encoded by CLOS_RS00510.
- H2O + 1-octadec-11-enoyl-sn-glycerol 3-phosphate <=> 2 H+ + Glycerol-3-phosphate + octadecenoate in the cytosol. Lysophospholipase L1 (2-acylglycerophosphotidate, n-C18:1) (periplasm) (EC 3.1.1.5), encoded by CLOS_RS00510.
- NADP + Glycerol-3-phosphate <=> NADPH + H+ + Glycerone-phosphate in the cytosol. sn-Glycerol-3-phosphate:NADP+ 2-oxidoreductase (EC 1.1.1.94), encoded by CLOS_RS07225. KEGG R00844.
- NAD + Glycerol-3-phosphate <=> NADH + H+ + Glycerone-phosphate in the cytosol. sn-Glycerol-3-phosphate:NAD+ 2-oxidoreductase (EC 1.1.1.8, 1.1.1.94), encoded by CLOS_RS07225. KEGG R00842.
- H+ + Glycerol-3-phosphate + Octadecanoyl-ACP => ACP + 1-octadecanoyl-sn-glycerol 3-phosphate in the cytosol. glycerol-3-phosphate acyltransferase (C18:0) (EC 2.3.1.15), encoded by CLOS_RS07475 and CLOS_RS07220.
- H2O + 1-octadecanoyl-sn-glycerol 3-phosphate <=> H+ + Glycerol-3-phosphate + ocdca in the cytosol. Lysophospholipase L1 (2-acylglycerophosphotidate, n-C18:0) (periplasm) (EC 3.1.1.5), encoded by CLOS_RS00510.
- Glycerol-3-phosphate + CDP-1,2-dihexadecanoylglycerol <=> CMP + Phosphatidylglycerophosphate dihexadecanoyl in the cytosol. Phosphatidylglycerol synthase (n-C16:0) (EC 2.7.8.5), encoded by CLOS_RS07930 and CLOS_RS10630.
- H2O + Phosphatidylglycerophosphate dihexadecanoyl => Phosphate + H+ + Phosphatidylglycerol dihexadecanoyl in the cytosol. phosphatidylglycerol phosphate phosphatase (n-C16:0) (EC 3.1.3.27), encoded by CLOS_RS12890.
- Glycerol-3-phosphate + CDP-1,2-dioctadec-11-enoylglycerol <=> CMP + Phosphatidylglycerophosphate dioctadec-11-enoyl in the cytosol. Phosphatidylglycerol synthase (n-C18:1) (EC 2.7.8.5), encoded by CLOS_RS07930 and CLOS_RS10630.
- H2O + Phosphatidylglycerophosphate dioctadec-11-enoyl => Phosphate + H+ + Phosphatidylglycerol dioctadec-11-enoyl in the cytosol. phosphatidylglycerol phosphate phosphatase (n-C18:1) (EC 3.1.3.27), encoded by CLOS_RS12890.
- H2O + 2-octadecanoyl-sn-glycerol 3-phosphate <=> 2 H+ + Glycerol-3-phosphate + ocdca in the cytosol. Lysophospholipase L2 (2-acylglycerophosphotidate, n-C18:0) (EC 3.1.1.5), encoded by CLOS_RS00510.
- H2O + 2-hexadec-9-enoyl-sn-glycerol 3-phosphate <=> 2 H+ + Glycerol-3-phosphate + hexadecenoate in the cytosol. Lysophospholipase L2 (2-acylglycerophosphotidate, n-C16:1) (EC 3.1.1.5), encoded by CLOS_RS00510.
- Glycerol-3-phosphate + Dodecanoyl-ACP => ACP + 1-dodecanoyl-sn-glycerol 3-phosphate in the cytosol. glycerol-3-phosphate acyltransferase (C12:0) (EC 2.3.1.15), encoded by CLOS_RS07475 and CLOS_RS07220.
- H+ + Dodecanoyl-ACP + 1-dodecanoyl-sn-glycerol 3-phosphate => ACP + 1,2-didodecanoyl-sn-glycerol 3-phosphate in the cytosol. 1-tetradecanoyl-sn-glycerol 3-phosphate O-acyltransferase (n-C12:0) (EC 2.3.1.51), encoded by CLOS_RS08040.
- CTP + 1,2-didodecanoyl-sn-glycerol 3-phosphate <=> PPi + H+ + CDP-1,2-didodecanoylglycerol in the cytosol. CDP-diacylglycerol synthetase (n-C12:0) (EC 2.7.7.41), encoded by CLOS_RS07815.
- L-Serine + CDP-1,2-didodecanoylglycerol => CMP + 2 H+ + phosphatidylserine didodecanoyl in the cytosol. Phosphatidylserine syntase (n-C12:0) (EC 2.7.8.8), encoded by CLOS_RS03745.
- 2 H+ + phosphatidylserine didodecanoyl <=> CO2 + phosphatidylethanolamine didodecanoyl in the cytosol. Phosphatidylserine decarboxylase (n-C12:0) (EC 4.1.1.65), encoded by CLOS_RS12130.
- Glycerol-3-phosphate + CDP-1,2-didodecanoylglycerol <=> CMP + Phosphatidylglycerophosphate didodecanoyl in the cytosol. Phosphatidylglycerol synthase (n-C12:0) (EC 2.7.8.5), encoded by CLOS_RS07930 and CLOS_RS10630.
- H2O + Phosphatidylglycerophosphate didodecanoyl => Phosphate + H+ + Phosphatidylglycerol didodecanoyl in the cytosol. phosphatidylglycerol phosphate phosphatase (n-C14:0) (EC 3.1.3.27), encoded by CLOS_RS12890.
- ATP + 1,2-Diacyl-sn-glycerol didodecanoyl <=> ADP + 1,2-didodecanoyl-sn-glycerol 3-phosphate in the cytosol. diacylglycerol kinase (n-C12:0) (EC 2.7.1.107), encoded by CLOS_RS06450.
- Glycerol-3-phosphate + CDP-1,2-dioctadecanoylglycerol <=> CMP + Phosphatidylglycerophosphate dioctadecanoyl in the cytosol. Phosphatidylglycerol synthase (n-C18:0) (EC 2.7.8.5), encoded by CLOS_RS07930 and CLOS_RS10630.
- H2O + Phosphatidylglycerophosphate dioctadecanoyl => Phosphate + H+ + Phosphatidylglycerol dioctadecanoyl in the cytosol. phosphatidylglycerol phosphate phosphatase (n-C18:0) (EC 3.1.3.27), encoded by CLOS_RS12890.
- H2O + 2-hexadecanoyl-sn-glycerol 3-phosphate <=> 2 H+ + Glycerol-3-phosphate + Palmitate in the cytosol. Lysophospholipase L2 (2-acylglycerophosphotidate, n-C16:0) (EC 3.1.1.5), encoded by CLOS_RS00510.
- Glycerol-3-phosphate + Myristoyl-ACP => ACP + 1-tetradecanoyl-sn-glycerol 3-phosphate in the cytosol. glycerol-3-phosphate acyltransferase (C14:0) (EC 2.3.1.15), encoded by CLOS_RS07475 and CLOS_RS07220.
- H+ + Myristoyl-ACP + 1-tetradecanoyl-sn-glycerol 3-phosphate => ACP + 1,2-ditetradecanoyl-sn-glycerol 3-phosphate in the cytosol. 1-tetradecanoyl-sn-glycerol 3-phosphate O-acyltransferase (n-C14:0) (EC 2.3.1.51), encoded by CLOS_RS08040.
- CTP + 1,2-ditetradecanoyl-sn-glycerol 3-phosphate <=> PPi + H+ + CDP-1,2-ditetradecanoylglycerol in the cytosol. CDP-diacylglycerol synthetase (n-C14:0) (EC 2.7.7.41), encoded by CLOS_RS07815.
- L-Serine + CDP-1,2-ditetradecanoylglycerol => CMP + 2 H+ + phosphatidylserine ditetradecanoyl in the cytosol. Phosphatidylserine syntase (n-C14:0) (EC 2.7.8.8), encoded by CLOS_RS03745.
- 2 H+ + phosphatidylserine ditetradecanoyl <=> CO2 + phosphatidylethanolamine ditetradecanoyl in the cytosol. Phosphatidylserine decarboxylase (n-C14:0) (EC 4.1.1.65), encoded by CLOS_RS12130.
- Glycerol-3-phosphate + CDP-1,2-ditetradecanoylglycerol <=> CMP + Phosphatidylglycerophosphate ditetradecanoyl in the cytosol. Phosphatidylglycerol synthase (n-C14:0) (EC 2.7.8.5), encoded by CLOS_RS07930 and CLOS_RS10630.
- H2O + Phosphatidylglycerophosphate ditetradecanoyl => Phosphate + H+ + Phosphatidylglycerol ditetradecanoyl in the cytosol. phosphatidylglycerol phosphate phosphatase (n-C14:0) (EC 3.1.3.27), encoded by CLOS_RS12890.
- ATP + 1,2-Diacyl-sn-glycerol ditetradecanoyl <=> ADP + 1,2-ditetradecanoyl-sn-glycerol 3-phosphate in the cytosol. diacylglycerol kinase (n-C14:0) (EC 2.7.1.107), encoded by CLOS_RS06450.
- H2O + 1-tetradecanoyl-sn-glycerol 3-phosphate <=> H+ + Glycerol-3-phosphate + Myristic acid in the cytosol. Lysophospholipase L1 (2-acylglycerophosphotidate, n-C14:0) (periplasm) (EC 3.1.1.5), encoded by CLOS_RS00510.
- 2 H+ + Glycerol-3-phosphate + Octadecenoyl-ACP => ACP + 1-octadec-11-enoyl-sn-glycerol 3-phosphate in the cytosol. glycerol-3-phosphate acyltransferase (C18:1) (EC 2.3.1.15), encoded by CLOS_RS07475 and CLOS_RS07220.
- H+ + Octadecenoyl-ACP + 1-octadec-11-enoyl-sn-glycerol 3-phosphate => ACP + 1,2-dioctadec-11-enoyl-sn-glycerol 3-phosphate in the cytosol. 1-octadec-7-enoyl-sn-glycerol 3-phosphate O-acyltransferase (n-C18:1) (EC 2.3.1.51), encoded by CLOS_RS08040.
- ATP + 1,2-Diacyl-sn-glycerol dioctadec-11-enoyl <=> ADP + 1,2-dioctadec-11-enoyl-sn-glycerol 3-phosphate in the cytosol. diacylglycerol kinase (n-C18:1) (EC 2.7.1.107), encoded by CLOS_RS06450.
- CTP + 1,2-dioctadec-11-enoyl-sn-glycerol 3-phosphate <=> PPi + H+ + CDP-1,2-dioctadec-11-enoylglycerol in the cytosol. CDP-diacylglycerol synthetase (n-C18:1) (EC 2.7.7.41), encoded by CLOS_RS07815.
- L-Serine + CDP-1,2-dioctadec-11-enoylglycerol => CMP + 2 H+ + phosphatidylserine dioctadec-11-enoyl in the cytosol. Phosphatidylserine syntase (n-C18:1) (EC 2.7.8.8), encoded by CLOS_RS03745.
- 2 H+ + phosphatidylserine dioctadec-11-enoyl <=> CO2 + phosphatidylethanolamine dioctadec-11-enoyl in the cytosol. Phosphatidylserine decarboxylase (n-C18:1) (EC 4.1.1.65), encoded by CLOS_RS12130.
- Glycerol-3-phosphate + CDP-1,2-ditetradec-7-enoylglycerol <=> CMP + Phosphatidylglycerophosphate ditetradec-7-enoyl in the cytosol. Phosphatidylglycerol synthase (n-C14:1) (EC 2.7.8.5), encoded by CLOS_RS07930 and CLOS_RS10630.
- H2O + Phosphatidylglycerophosphate ditetradec-7-enoyl => Phosphate + H+ + Phosphatidylglycerol ditetradec-7-enoyl in the cytosol. phosphatidylglycerol phosphate phosphatase (n-C14:1) (EC 3.1.3.27), encoded by CLOS_RS12890.
- H2O + 2-tetradecanoyl-sn-glycerol 3-phosphate <=> 2 H+ + Glycerol-3-phosphate + Myristic acid in the cytosol. Lysophospholipase L2 (2-acylglycerophosphotidate, n-C14:0) (EC 3.1.1.5), encoded by CLOS_RS00510.
- 2 H+ + Glycerol-3-phosphate + Tetradecenoyl-ACP => ACP + 1-tetradec-7-enoyl-sn-glycerol 3-phosphate in the cytosol. glycerol-3-phosphate acyltransferase (C14:1) (EC 2.3.1.15), encoded by CLOS_RS07475 and CLOS_RS07220.
- H2O + 1-tetradec-7-enoyl-sn-glycerol 3-phosphate => 2 H+ + Glycerol-3-phosphate + tetradecenoate in the cytosol. Lysophospholipase L1 (2-acylglycerophosphotidate, n-C14:1) (periplasm) (EC 3.1.1.5), encoded by CLOS_RS00510.
- 2 H+ + Glycerol-3-phosphate + Hexadecenoyl-ACP => ACP + 1-hexadec-9-enoyl-sn-glycerol 3-phosphate in the cytosol. glycerol-3-phosphate acyltransferase (C16:1) (EC 2.3.1.15), encoded by CLOS_RS07475 and CLOS_RS07220.
- H+ + Hexadecenoyl-ACP + 1-hexadec-9-enoyl-sn-glycerol 3-phosphate => ACP + 1,2-dihexadec-9-enoyl-sn-glycerol 3-phosphate in the cytosol. 1-hexadec-7-enoyl-sn-glycerol 3-phosphate O-acyltransferase (n-C16:1) (EC 2.3.1.51), encoded by CLOS_RS08040.
- CTP + 1,2-dihexadec-9-enoyl-sn-glycerol 3-phosphate <=> PPi + H+ + CDP-1,2-dihexadec-9-enoylglycerol in the cytosol. CDP-diacylglycerol synthetase (n-C16:1) (EC 2.7.7.41), encoded by CLOS_RS07815.
- L-Serine + CDP-1,2-dihexadec-9-enoylglycerol => CMP + 2 H+ + phosphatidylserine dihexadec-9-enoyl in the cytosol. Phosphatidylserine syntase (n-C16:1) (EC 2.7.8.8), encoded by CLOS_RS03745.
- 2 H+ + phosphatidylserine dihexadec-9-enoyl <=> CO2 + phosphatidylethanolamine dihexadec-9enoyl in the cytosol. Phosphatidylserine decarboxylase (n-C16:1) (EC 4.1.1.65), encoded by CLOS_RS12130.
- Glycerol-3-phosphate + CDP-1,2-dihexadec-9-enoylglycerol <=> CMP + Phosphatidylglycerophosphate dihexadec-9-enoyl in the cytosol. Phosphatidylglycerol synthase (n-C16:1) (EC 2.7.8.5), encoded by CLOS_RS07930 and CLOS_RS10630.
- H2O + Phosphatidylglycerophosphate dihexadec-9-enoyl => Phosphate + H+ + Phosphatidylglycerol dihexadec-9-enoyl in the cytosol. phosphatidylglycerol phosphate phosphatase (n-C16:1) (EC 3.1.3.27), encoded by CLOS_RS12890.
- ATP + 1,2-Diacyl-sn-glycerol dihexadec-9-enoyl <=> ADP + 1,2-dihexadec-9-enoyl-sn-glycerol 3-phosphate in the cytosol. diacylglycerol kinase (n-C16:1) (EC 2.7.1.107), encoded by CLOS_RS06450.
- H2O + 1-hexadec-9-enoyl-sn-glycerol 3-phosphate <=> 2 H+ + Glycerol-3-phosphate + hexadecenoate in the cytosol. Lysophospholipase L1 (2-acylglycerophosphotidate, n-C16:1) (periplasm) (EC 3.1.1.5), encoded by CLOS_RS00510.
- 2 H+ + Glycerol-3-phosphate + Palmitoyl-ACP => ACP + 1-hexadecanoyl-sn-glycerol 3-phosphate in the cytosol. glycerol-3-phosphate acyltransferase (C16:0) (EC 2.3.1.15), encoded by CLOS_RS07475 and CLOS_RS07220.
- H+ + Palmitoyl-ACP + 1-hexadecanoyl-sn-glycerol 3-phosphate => ACP + 1,2-dihexadecanoyl-sn-glycerol 3-phosphate in the cytosol. 1-hexadecanoyl-sn-glycerol 3-phosphate O-acyltransferase (n-C16:0) (EC 2.3.1.51), encoded by CLOS_RS08040.
- ATP + 1,2-Diacyl-sn-glycerol dihexadecanoyl <=> ADP + 1,2-dihexadecanoyl-sn-glycerol 3-phosphate in the cytosol. diacylglycerol kinase (n-C16:0) (EC 2.7.1.107), encoded by CLOS_RS06450.
- CTP + 1,2-dihexadecanoyl-sn-glycerol 3-phosphate <=> PPi + H+ + CDP-1,2-dihexadecanoylglycerol in the cytosol. CDP-diacylglycerol synthetase (n-C16:0) (EC 2.7.7.41), encoded by CLOS_RS07815.
- L-Serine + CDP-1,2-dihexadecanoylglycerol => CMP + 2 H+ + phosphatidylserine dihexadecanoyl in the cytosol. Phosphatidylserine syntase (n-C16:0) (EC 2.7.8.8), encoded by CLOS_RS03745.
- 2 H+ + phosphatidylserine dihexadecanoyl <=> CO2 + phosphatidylethanolamine dihexadecanoyl in the cytosol. Phosphatidylserine decarboxylase (n-C16:0) (EC 4.1.1.65), encoded by CLOS_RS12130.
- CMP + 2 H+ + Glycerol-3-phosphate => H2O + CDPglycerol in the cytosol. CDPglycerol phosphoglycerohydrolase (EC 3.6.1.16), no gene assigned. KEGG R00855.
- H2O + 1-Acyl-sn-glycero-3-phosphoglycerol hexadec-9-enoyl <=> H+ + Glycerophosphoglycerol + hexadecenoate in the cytosol. Lysophospholipase L1 (2-acylglycerophosphoglycerol, n-C16:1) (periplasm) (EC 3.1.1.5), encoded by CLOS_RS00510.
- H2O + 2-Acyl-sn-glycero-3-phosphoglycerol dodecanoyl <=> H+ + ddca + Glycerophosphoglycerol in the cytosol. Lysophospholipase L2 (2-acylglycerophosphoglycerol, n-C12:0) (EC 3.1.1.5), encoded by CLOS_RS00510.
- H2O + 1-Acyl-sn-glycero-3-phosphoethanolamine dodecanoyl <=> H+ + Glycerophosphoethanolamine + ddca in the cytosol. Lysophospholipase L1 (2-acylglycerophosphoethanolamine, n-C12:0) (periplasm) (EC 3.1.1.5), encoded by CLOS_RS00510.
- H2O + 2-Acyl-sn-glycero-3-phosphoethanolamine octadec-11-enoyl <=> H+ + Glycerophosphoethanolamine + octadecenoate in the cytosol. Lysophospholipase L2 (2-acylglycerophosphoethanolamine, n-C18:1) (EC 3.1.1.5), encoded by CLOS_RS00510.
- H2O + 2-Acyl-sn-glycero-3-phosphoethanolamine tetradecanoyl <=> H+ + Glycerophosphoethanolamine + Myristic acid in the cytosol. Lysophospholipase L2 (2-acylglycerophosphoethanolamine, n-C14:0) (EC 3.1.1.5), encoded by CLOS_RS00510.
- H2O + 2-Acyl-sn-glycero-3-phosphoethanolamine (n-C18:0) <=> H+ + Glycerophosphoethanolamine + ocdca in the cytosol. Lysophospholipase L2 (2-acylglycerophosphoethanolamine, n-C18:0) (EC 3.1.1.5), encoded by CLOS_RS00510.
- H2O + 1-Acyl-sn-glycero-3-phosphoethanolamine tetradecanoyl <=> H+ + Glycerophosphoethanolamine + Myristic acid in the cytosol. Lysophospholipase L1 (2-acylglycerophosphoethanolamine, n-C14:0) (periplasm) (EC 3.1.1.5), encoded by CLOS_RS00510.
- H2O + 1-Acyl-sn-glycero-3-phosphoethanolamine hexadecanoyl <=> H+ + Palmitate + Glycerophosphoethanolamine in the cytosol. Lysophospholipase L1 (2-acylglycerophosphoethanolamine, n-C16:0) (periplasm) (EC 3.1.1.5), encoded by CLOS_RS00510.
- H2O + 1-Acyl-sn-glycero-3-phosphoglycerol hexadecanoyl <=> H+ + Palmitate + Glycerophosphoglycerol in the cytosol. Lysophospholipase L1 (2-acylglycerophosphoglycerol, n-C16:0) (periplasm) (EC 3.1.1.5), encoded by CLOS_RS00510.
- H2O + 2-Acyl-sn-glycero-3-phosphoglycerol hexadecanoyl <=> H+ + Palmitate + Glycerophosphoglycerol in the cytosol. Lysophospholipase L2 (2-acylglycerophosphoglycerol, n-C16:0) (EC 3.1.1.5), encoded by CLOS_RS00510.
- H2O + 1-Acyl-sn-glycero-3-phosphoglycerol octadecanoyl <=> H+ + ocdca + Glycerophosphoglycerol in the cytosol. Lysophospholipase L1 (2-acylglycerophosphoglycerol, n-C18:0) (periplasm) (EC 3.1.1.5), encoded by CLOS_RS00510.
- H2O + 2-Acyl-sn-glycero-3-phosphoglycerol octadecanoyl <=> H+ + ocdca + Glycerophosphoglycerol in the cytosol. Lysophospholipase L2 (2-acylglycerophosphoglycerol, n-C18:0) (EC 3.1.1.5), encoded by CLOS_RS00510.
- H2O + 1-Acyl-sn-glycero-3-phosphoglycerol tetradec-7-enoyl <=> H+ + Glycerophosphoglycerol + tetradecenoate in the cytosol. Lysophospholipase L1 (2-acylglycerophosphoglycerol, n-C14:1) (periplasm) (EC 3.1.1.5), encoded by CLOS_RS00510.
- H2O + 2-Acyl-sn-glycero-3-phosphoglycerol tetradecanoyl <=> H+ + Glycerophosphoglycerol + Myristic acid in the cytosol. Lysophospholipase L2 (2-acylglycerophosphoglycerol, n-C14:0) (EC 3.1.1.5), encoded by CLOS_RS00510.
- H2O + 2-Acyl-sn-glycero-3-phosphoglycerol octadec-11-enoyl <=> H+ + Glycerophosphoglycerol + octadecenoate in the cytosol. Lysophospholipase L2 (2-acylglycerophosphoglycerol, n-C18:1) (EC 3.1.1.5), encoded by CLOS_RS00510.
- H2O + 1-Acyl-sn-glycero-3-phosphoglycerol dodecanoyl <=> H+ + ddca + Glycerophosphoglycerol in the cytosol. Lysophospholipase L1 (2-acylglycerophosphoglycerol, n-C12:0) (periplasm) (EC 3.1.1.5), encoded by CLOS_RS00510.
- H2O + 1-Acyl-sn-glycero-3-phosphoglycerol tetradecanoyl <=> H+ + Glycerophosphoglycerol + Myristic acid in the cytosol. Lysophospholipase L1 (2-acylglycerophosphoglycerol, n-C14:0) (periplasm) (EC 3.1.1.5), encoded by CLOS_RS00510.
- H2O + 1-Acyl-sn-glycero-3-phosphoglycerol octadec-11-enoyl <=> H+ + Glycerophosphoglycerol + octadecenoate in the cytosol. Lysophospholipase L1 (2-acylglycerophosphoglycerol, n-C18:1) (periplasm) (EC 3.1.1.5), encoded by CLOS_RS00510.
- H2O + 2-Acyl-sn-glycero-3-phosphoglycerol hexadec-9-enoyl <=> H+ + Glycerophosphoglycerol + hexadecenoate in the cytosol. Lysophospholipase L2 (2-acylglycerophosphoglycerol, n-C16:1) (EC 3.1.1.5), encoded by CLOS_RS00510.
- H2O + 2-Acyl-sn-glycero-3-phosphoethanolamine hexadec-9-enoyl <=> H+ + Glycerophosphoethanolamine + hexadecenoate in the cytosol. Lysophospholipase L2 (2-acylglycerophosphoethanolamine, n-C16:1) (EC 3.1.1.5), encoded by CLOS_RS00510.
- H2O + 1-Acyl-sn-glycero-3-phosphoethanolamine tetradec-7-enoyl <=> H+ + Glycerophosphoethanolamine + tetradecenoate in the cytosol. Lysophospholipase L1 (2-acylglycerophosphoethanolamine, n-C14:1) (periplasm) (EC 3.1.1.5), encoded by CLOS_RS00510.
- H+ + Tetradecenoyl-ACP + 1-tetradec-7-enoyl-sn-glycerol 3-phosphate => ACP + 1,2-ditetradec-7-enoyl-sn-glycerol 3-phosphate in the cytosol. 1-tetradec-7-enoyl-sn-glycerol 3-phosphate O-acyltransferase (n-C14:1) (EC 2.3.1.51), encoded by CLOS_RS08040.
- ATP + 1,2-Diacyl-sn-glycerol ditetradec-7-enoyl <=> ADP + 1,2-ditetradec-7-enoyl-sn-glycerol 3-phosphate in the cytosol. diacylglycerol kinase (n-C14:1) (EC 2.7.1.107), encoded by CLOS_RS06450.
- CTP + 1,2-ditetradec-7-enoyl-sn-glycerol 3-phosphate <=> PPi + H+ + CDP-1,2-ditetradec-7-enoylglycerol in the cytosol. CDP-diacylglycerol synthetase (n-C14:1) (EC 2.7.7.41), encoded by CLOS_RS07815.
- L-Serine + CDP-1,2-ditetradec-7-enoylglycerol => CMP + 2 H+ + phosphatidylserine ditetradec-7-enoyl in the cytosol. Phosphatidylserine syntase (n-C14:1) (EC 2.7.8.8), encoded by CLOS_RS03745.
- 2 H+ + phosphatidylserine ditetradec-7-enoyl <=> CO2 + phosphatidylethanolamine ditetradec-7-enoyl in the cytosol. Phosphatidylserine decarboxylase (n-C14:1) (EC 4.1.1.65), encoded by CLOS_RS12130.
- 2 H+ + Octadecanoyl-ACP + 1-octadecanoyl-sn-glycerol 3-phosphate => ACP + 1,2-dioctadecanoyl-sn-glycerol 3-phosphate in the cytosol. 1-octadecanoyl-sn-glycerol 3-phosphate O-acyltransferase (n-C18:0) (EC 2.3.1.51), encoded by CLOS_RS08040.
- CTP + 1,2-dioctadecanoyl-sn-glycerol 3-phosphate <=> PPi + H+ + CDP-1,2-dioctadecanoylglycerol in the cytosol. CDP-diacylglycerol synthetase (n-C18:0) (EC 2.7.7.41), encoded by CLOS_RS07815.
- L-Serine + CDP-1,2-dioctadecanoylglycerol => CMP + 2 H+ + phosphatidylserine dioctadecanoyl in the cytosol. Phosphatidylserine syntase (n-C18:0) (EC 2.7.8.8), encoded by CLOS_RS03745.
- 2 H+ + phosphatidylserine dioctadecanoyl <=> CO2 + phosphatidylethanolamine dioctadecanoyl in the cytosol. Phosphatidylserine decarboxylase (n-C18:0) (EC 4.1.1.65), encoded by CLOS_RS12130.
- ATP + 1,2-Diacyl-sn-glycerol dioctadecanoyl <=> ADP + 1,2-dioctadecanoyl-sn-glycerol 3-phosphate in the cytosol. diacylglycerol kinase (n-C18:0) (EC 2.7.1.107), encoded by CLOS_RS06450.
- Aminoethanol => NH3 + Acetaldehyde in the cytosol. ethanolamine ammonia-lyase (acetaldehyde-forming) (EC 4.3.1.7), encoded by CLOS_RS04125 or CLOS_RS04130. KEGG R00749.
- H2O + 2-Acyl-sn-glycero-3-phosphoglycerol tetradec-7-enoyl => H+ + Glycerophosphoglycerol + tetradecenoate in the cytosol. Lysophospholipase L2 (2-acylglycerophosphoglycerol, n-C14:1) (EC 3.1.1.5), encoded by CLOS_RS00510.
- H2O + 2-Acyl-sn-glycero-3-phosphoethanolamine tetradec-7-enoyl => H+ + Glycerophosphoethanolamine + tetradecenoate in the cytosol. Lysophospholipase L2 (2-acylglycerophosphoethanolamine, n-C14:1) (EC 3.1.1.5), encoded by CLOS_RS00510.
- H2O + H+ + L-2-Lysophosphatidylethanolamine => Glycerophosphoethanolamine + ocdca in the cytosol. Lysophospholipase L1 (2-acylglycerophosphoethanolamine, n-C18:0) (periplasm) (EC 3.1.1.5), encoded by CLOS_RS00510.
- H2O + 2-tetradec-7-enoyl-sn-glycerol 3-phosphate => 2 H+ + Glycerol-3-phosphate + tetradecenoate in the cytosol. Lysophospholipase L2 (2-acylglycerophosphotidate, n-C14:1) (EC 3.1.1.5), encoded by CLOS_RS00510.